Path2Models BMID000000142724: Citrate cycle (TCA cycle)
Organism: Riemerella anatipestifer (strain ATCC 11845 / DSM 15868 / JCM 9532 / NCTC 11014)
25 reactions and 19 genes.
The model assigns no subsystems; reactions are grouped by the KEGG pathway of their KEGG reaction, so a group may be only a fragment of its pathway. Arrows are two-way because the pipeline did not curate directions.

reaction | equation | compartment | EC | gene rule | PMID
oxalosuccinate carboxy-lyase (2-oxoglutarate-forming) | H(+) + oxalatosuccinate(3-) <-> CO(2) + 2-oxoglutarate | intracellular | 1.1.1.41, 1.1.1.42, 4.1.1.- | RA0C_0407 | -
R00621 | 2 H(+) + 2-oxoglutarate + Thiamine diphosphate <-> CO(2) + 3-Carboxy-1-hydroxypropyl-ThPP | intracellular | 1.2.4.2 | RA0C_0630 or RA0C_0629 or RA0C_0698 or RA0C_0901 | -
R03316 | [Dihydrolipoyllysine-residue succinyltransferase] S-succinyldihydrolipoyllysine + Thiamine diphosphate <-> 3-Carboxy-1-hydroxypropyl-ThPP + Enzyme N6-(lipoyl)lysine | intracellular | 1.2.4.2 | RA0C_0630 or RA0C_0629 or RA0C_0698 or RA0C_0901 | -
R03270 | H(+) + [Dihydrolipoyllysine-residue acetyltransferase] S-acetyldihydrolipoyllysine + Thiamine diphosphate <-> 2-Hydroxyethyl-ThPP + Enzyme N6-(lipoyl)lysine | intracellular | 1.2.4.1 | RA0C_0822 or RA0C_2037 or RA0C_0698 or RA0C_0901 or RA0C_2036 | -
pyruvate:thiamin diphosphate acetaldehydetransferase (decarboxylating) | H(+) + H(+) + pyruvate + Thiamine diphosphate <-> CO(2) + 2-Hydroxyethyl-ThPP | intracellular | 1.2.4.1, 2.2.1.6, 4.1.1.1 | RA0C_0822 or RA0C_2037 or RA0C_0698 or RA0C_0901 or RA0C_2036 | -
ATP:oxaloacetate carboxy-lyase (transphosphorylating;phosphoenolpyruvate-forming) | CO(2) + ADP + phosphoenolpyruvate <-> ATP + oxaloacetate | intracellular | 4.1.1.49 | RA0C_1374 or RA0C_0541 | -
acetyl-CoA:oxaloacetate C-acetyltransferase (thioester-hydrolysing) | H2O + acetyl-CoA(4-) + oxaloacetate <-> H(+) + CoA + citrate | intracellular | 2.3.3.1, 2.3.3.3, 4.1.3.7 | RA0C_1125 | -
citrate hydro-lyase (cis-aconitate-forming) | H2O + cis-aconitate(3-) <-> citrate | intracellular | 4.2.1.3, 4.2.1.4 | RA0C_2093 | -
acetyl-CoA:oxaloacetate C-acetyltransferase [(pro-S)-carboxymethyl-forming, ADP-phosphorylating] | CoA + citrate + ATP <-> acetyl-CoA(4-) + oxaloacetate + ADP + phosphate | intracellular | 2.3.3.8, 4.1.3.6 | RA0C_1125 | -
acetyl-CoA:enzyme N6-(dihydrolipoyl)lysine S-acetyltransferase | dihydrolipoylprotein + acetyl-CoA(4-) <-> CoA + [Dihydrolipoyllysine-residue acetyltransferase] S-acetyldihydrolipoyllysine | intracellular | 2.3.1.12 | RA0C_2036 or RA0C_0698 or RA0C_0822 or RA0C_0901 or RA0C_2037 | -
pyruvate:ferredoxin 2-oxidoreductase (CoA-acetylating) | H(+) + CO(2) + reduced ferredoxin + acetyl-CoA(4-) <-> CoA + oxidized ferredoxin + pyruvate | intracellular | 1.2.7.-, 1.2.7.1 | RA0C_0698 or RA0C_0822 or RA0C_0901 or RA0C_2036 or RA0C_2037 | -
2-oxoglutarate:ferredoxin oxidoreductase (decarboxylating) | 2 H(+) + CO(2) + 2 reduced ferredoxin + succinyl-CoA(5-) <-> CoA + 2 oxidized ferredoxin + 2-oxoglutarate | intracellular | 1.2.7.3 | RA0C_0629 or RA0C_0630 or RA0C_0698 or RA0C_0901 | -
Isocitrate:NAD+ oxidoreductase (decarboxylating) | NAD(+) + isocitrate(3-) <-> NADH(2-) + CO(2) + 2-oxoglutarate | intracellular | 1.1.1.286, 1.1.1.41 | RA0C_0407 | -
GTP:oxaloacetate carboxy-lyase (adding GTP;phosphoenolpyruvate-forming) | H(+) + oxaloacetate + GTP <-> CO(2) + GDP(2-) + phosphoenolpyruvate | intracellular | 4.1.1.32 | RA0C_0541 or RA0C_1374 | -
ITP:oxaloacetate carboxy-lyase (adding ITP; phosphoenolpyruvate-forming) | H(+) + CO(2) + phosphoenolpyruvate + IDP <-> ITP(3-) + oxaloacetate | intracellular | 4.1.1.32, 4.1.1.49 | RA0C_0541 or RA0C_1374 | -
Succinate:CoA ligase (IDP-forming) | H(+) + phosphate + IDP + succinyl-CoA(5-) <-> CoA + succinate(2-) + ITP(3-) | intracellular | 6.2.1.4 | RA0C_0844 or RA0C_1863 | -
Succinate:CoA ligase (ADP-forming) | ADP + phosphate + succinyl-CoA(5-) <-> CoA + succinate(2-) + ATP | intracellular | 6.2.1.4, 6.2.1.5 | RA0C_0844 or RA0C_1863 | -
Succinate:CoA ligase (GDP-forming) | H(+) + CoA + succinate(2-) + GTP <-> GDP(2-) + phosphate + succinyl-CoA(5-) | intracellular | 6.2.1.4 | RA0C_0844 or RA0C_1863 | -
succinyl-CoA:enzyme N6-(dihydrolipoyl)lysine S-succinyltransferase | dihydrolipoylprotein + succinyl-CoA(5-) <-> CoA + [Dihydrolipoyllysine-residue succinyltransferase] S-succinyldihydrolipoyllysine | intracellular | 2.3.1.61 | RA0C_0629 or RA0C_0630 or RA0C_0698 or RA0C_0901 | -
Succinate:ubiquinone oxidoreductase | succinate(2-) + Ubiquinone <-> Ubiquinol + fumarate(2-) | intracellular | 1.3.5.1 | RA0C_1021 or RA0C_1022 or RA0C_1023 | -
(S)-malate hydro-lyase (fumarate-forming) | H2O + fumarate(2-) <-> (S)-malate | intracellular | 4.2.1.2 | RA0C_1651 | -
(S)-malate:NAD+ oxidoreductase | H(+) + NADH(2-) + oxaloacetate <-> NAD(+) + (S)-malate | intracellular | 1.1.1.299, 1.1.1.37, 1.1.1.38 | RA0C_0863 | -
enzyme N6-(dihydrolipoyl)lysine:NAD+ oxidoreductase | H(+) + NADH(2-) + Enzyme N6-(lipoyl)lysine <-> dihydrolipoylprotein + NAD(+) | intracellular | 1.8.1.4 | RA0C_0698 or RA0C_0901 or RA0C_0629 or RA0C_0630 or RA0C_0822 or RA0C_2036 or RA0C_2037 | -
Isocitrate:NADP+ oxidoreductase | H(+) + oxalatosuccinate(3-) + NADPH <-> NADP(+) + isocitrate(3-) | intracellular | 1.1.1.42 | RA0C_0407 | -
isocitrate hydro-lyase (cis-aconitate-forming) | H2O + cis-aconitate(3-) <-> isocitrate(3-) | intracellular | 4.2.1.3 | RA0C_2093 | -